MGYG000315127.gff (ParkinsonLab/ChickenGIT_modeling): di-trans,poly-cis-undecaprenyl phosphate biosynthesis
Organism: an organism or community that the file does not name
8 reactions and 1 gene.

reaction | equation | compartment | EC | gene rule | PMID
(2E,6E)-farnesyl-diphosphate:isopentenyl-diphosphate cistransferase (adding 8 isopentenyl units) | 7 Isopentenyldiphosphate + trans,trans,cis-Geranylgeranyl diphosphate => 7 PPi + 7 H+ + Bactoprenyl diphosphate | cytosol | 2.5.1.31 | MGYG000315127_41_10997_11698 | -
trans,trans,cis-geranylgeranyl-diphosphate:isopentenyl-diphosphate | H+ + Isopentenyldiphosphate + trans,trans,cis-Geranylgeranyl diphosphate => PPi + ditrans,dicis-Pentaprenyl diphosphate | cytosol | 2.5.1.31 | MGYG000315127_41_10997_11698 | -
ditrans,dicis-pentaprenyl-diphosphate:isopentenyl-diphosphate | Isopentenyldiphosphate + ditrans,dicis-Pentaprenyl diphosphate => PPi + H+ + ditrans,tricis-Hexaprenyl diphosphate | cytosol | 2.5.1.31 | MGYG000315127_41_10997_11698 | -
ditrans,tricis-hexaprenyl-diphosphate:isopentenyl-diphosphate | Isopentenyldiphosphate + ditrans,tricis-Hexaprenyl diphosphate => PPi + H+ + ditrans,tetracis-Heptaprenyl diphosphate | cytosol | 2.5.1.31 | MGYG000315127_41_10997_11698 | -
ditrans,tetracis-heptaprenyl-diphosphate:isopentenyl-diphosphate | Isopentenyldiphosphate + ditrans,tetracis-Heptaprenyl diphosphate => PPi + H+ + ditrans,pentacis-Octaprenyl diphosphate | cytosol | 2.5.1.31 | MGYG000315127_41_10997_11698 | -
ditrans,pentacis-octaprenyl-diphosphate:isopentenyl-diphosphate | Isopentenyldiphosphate + ditrans,pentacis-Octaprenyl diphosphate => PPi + H+ + ditrans,hexacis-Nonaprenyl diphosphate | cytosol | 2.5.1.31 | MGYG000315127_41_10997_11698 | -
ditrans,hexacis-nonaprenyl-diphosphate:isopentenyl-diphosphate | Isopentenyldiphosphate + ditrans,hexacis-Nonaprenyl diphosphate => PPi + 3 H+ + all trans Decaprenyl diphosphate | cytosol | 2.5.1.31 | MGYG000315127_41_10997_11698 | -
Di-trans-poly-cis-decaprenylcistransferase | Isopentenyldiphosphate + all trans Decaprenyl diphosphate => PPi + H+ + Bactoprenyl diphosphate | cytosol | 2.5.1.31 | MGYG000315127_41_10997_11698 | -